Nucleotide metabolism - Methanococcus maripaludis C6
KEGG pathway mmx01232
Organism: Methanococcus maripaludis C6 (Prokaryotes > Archaea > Methanobacteriota > Methanococcus)
Genes are placed on KEGG's reference pathway by orthology. The organism may not use every step.
Class: Pathway map

[Pyrimidine ribonucleotide biosynthesis, UMP => UDP/UTP,CDP/CTP (module M00052, complete in this genome)]
Step 1: UMP <=> UDP. ATP + UMP <=> ADP + UDP (R00158, EC 2.7.4.22). Catalysed by uridylate kinase: MmarC6_0525.
Step 2: UDP <=> UTP. ATP + UDP <=> ADP + UTP (R00156, EC 2.7.4.6). Catalysed by nucleoside-diphosphate kinase: MmarC6_0670.
Step 3: UTP => CTP. ATP + UTP + Ammonia <=> ADP + Orthophosphate + CTP (R00571, EC 6.3.4.2). Catalysed by CTP synthase: MmarC6_1762. Alternatively: ATP + UTP + L-Glutamine + H2O <=> ADP + Orthophosphate + CTP + L-Glutamate (R00573, EC 6.3.4.2). Catalysed by CTP synthase: MmarC6_1762.
Step 4: CTP <=> CDP. ATP + CDP <=> ADP + CTP (R00570, EC 2.7.4.6). Catalysed by nucleoside-diphosphate kinase: MmarC6_0670.

[Adenine ribonucleotide biosynthesis, IMP => ADP,ATP (module M00049, complete in this genome)]
Step 1: IMP => N6-(1,2-Dicarboxyethyl)-AMP. GTP + IMP + L-Aspartate <=> GDP + Orthophosphate + N6-(1,2-Dicarboxyethyl)-AMP (R01135, EC 6.3.4.4). Catalysed by adenylosuccinate synthase: MmarC6_1241.
Step 2: N6-(1,2-Dicarboxyethyl)-AMP => AMP. N6-(1,2-Dicarboxyethyl)-AMP <=> Fumarate + AMP (R01083, EC 4.3.2.2). Catalysed by adenylosuccinate lyase: MmarC6_1684.
Step 3: AMP <=> ADP. ATP + AMP <=> 2 ADP (R00127, EC 2.7.4.3). Catalysed by adenylate kinase: MmarC6_1628; adenylate kinase: MmarC6_1136.
Step 4: ADP <=> ATP. ATP + NDP <=> ADP + Nucleoside triphosphate (R00331, EC 2.7.4.6). Catalysed by nucleoside-diphosphate kinase: MmarC6_0670.

[Pyrimidine deoxyribonucleotide biosynthesis, UDP => dTTP (module M00938, partly present)]
Step 1: UDP <=> dUDP. Reaction R02018. No gene is listed for this step.
Step 2: dUDP <=> dUTP. ATP + dUDP <=> ADP + dUTP (R02331, EC 2.7.4.6). Catalysed by nucleoside-diphosphate kinase: MmarC6_0670.
Step 3: dUTP => dUMP. dUTP + H2O <=> dUMP + Diphosphate (R02100, EC 3.6.1.23). Catalysed by dUTP diphosphatase: MmarC6_1584.
Step 4: dUMP => dTMP. dUMP + 5,10-Methylenetetrahydrofolate <=> Dihydrofolate + dTMP (R02101, EC 2.1.1.45). Catalysed by thymidylate synthase: MmarC6_1294.
Step 5: dTMP => dTDP. ATP + dTMP <=> ADP + dTDP (R02094, EC 2.7.4.9). Catalysed by dTMP kinase: MmarC6_1625.
Step 6: dTDP <=> dTTP. ATP + dTDP <=> ADP + dTTP (R02093, EC 2.7.4.6). Catalysed by nucleoside-diphosphate kinase: MmarC6_0670.

[Guanine ribonucleotide biosynthesis, IMP => GDP,GTP (module M00050, partly present)]
Step 1: IMP => Xanthosine 5'-phosphate. IMP + NAD+ + H2O <=> Xanthosine 5'-phosphate + NADH + H+ (R01130, EC 1.1.1.205). Catalysed by IMP dehydrogenase: MmarC6_0819.
Step 2: Xanthosine 5'-phosphate => GMP. ATP + Xanthosine 5'-phosphate + Ammonia <=> AMP + Diphosphate + GMP (R01230, EC 6.3.5.2). Catalysed by GMP synthase (glutamine-hydrolysing): MmarC6_1228, MmarC6_1761. Alternatively: ATP + Xanthosine 5'-phosphate + L-Glutamine + H2O <=> AMP + Diphosphate + GMP + L-Glutamate (R01231, EC 6.3.5.2). Catalysed by GMP synthase (glutamine-hydrolysing): MmarC6_1228, MmarC6_1761.
Step 3: GMP <=> GDP. Reaction R00332. No gene is listed for this step.
Step 4: GDP <=> GTP. ATP + GDP <=> ADP + GTP (R00330, EC 2.7.4.6). Catalysed by nucleoside-diphosphate kinase: MmarC6_0670.

[Deoxyribonucleotide biosynthesis, ADP/GDP/CDP/UDP => dATP/dGTP/dCTP/dUTP (module M00053, partly present)]
Step 1: ADP => dADP. Reaction R02017. No gene is listed for this step.
Step 2: dADP <=> dATP. ATP + dADP <=> ADP + dATP (R01137, EC 2.7.4.6). Catalysed by nucleoside-diphosphate kinase: MmarC6_0670.
Step 3: New starting compound: GDP => dGDP. Reaction R02019. No gene is listed for this step.
Step 4: dGDP <=> dGTP. ATP + dGDP <=> ADP + dGTP (R01857, EC 2.7.4.6). Catalysed by nucleoside-diphosphate kinase: MmarC6_0670.
Step 5: New starting compound: CDP => dCDP. Reaction R02024. No gene is listed for this step.
Step 6: dCDP <=> dCTP. ATP + dCDP <=> ADP + dCTP (R02326, EC 2.7.4.6). Catalysed by nucleoside-diphosphate kinase: MmarC6_0670.
Step 7: New starting compound: UDP <=> dUDP. Reaction R02018. No gene is listed for this step.
Step 8: dUDP <=> dUTP. Reaction R02331 (MmarC6_0670), as in step 2 of module M00938.

[Further reactions]
* IMP => Inosine. IMP + H2O <=> Inosine + Orthophosphate (R01126, EC 3.1.3.5). Catalysed by 5'/3'-nucleotidase: MmarC6_1607.
* AMP => Adenosine. AMP + H2O <=> Adenosine + Orthophosphate (R00183, EC 3.1.3.5). Catalysed by 5'/3'-nucleotidase: MmarC6_1607.
* GMP => Guanosine. GMP + H2O <=> Guanosine + Orthophosphate (R01227, EC 3.1.3.5). Catalysed by 5'/3'-nucleotidase: MmarC6_1607.
* Adenine <=> AMP. AMP + Diphosphate <=> Adenine + 5-Phospho-alpha-D-ribose 1-diphosphate (R00190, EC 2.4.2.7). Catalysed by adenine phosphoribosyltransferase: MmarC6_0227, MmarC6_0805.
* AMP => Adenine. AMP + Orthophosphate <=> Adenine + D-Ribose 1,5-bisphosphate (R10836, EC 2.4.2.57). Catalysed by AMP phosphorylase: MmarC6_0624.
* dGMP => Deoxyguanosine. dGMP + H2O <=> Deoxyguanosine + Orthophosphate (R01968, EC 3.1.3.5). Catalysed by 5'/3'-nucleotidase: MmarC6_1607.
* Cytosine => Uracil. Cytosine + H2O <=> Uracil + Ammonia (R00974, EC 3.5.4.1). Catalysed by cytosine/creatinine deaminase: MmarC6_1786.
* Uracil => UMP. UMP + Diphosphate <=> Uracil + 5-Phospho-alpha-D-ribose 1-diphosphate (R00966, EC 2.4.2.9). Catalysed by uracil phosphoribosyltransferase: MmarC6_0207.
* UMP => Uridine. UMP + H2O <=> Uridine + Orthophosphate (R00963, EC 3.1.3.5). Catalysed by 5'/3'-nucleotidase: MmarC6_1607.
* UMP => Uracil. UMP + Orthophosphate <=> Uracil + D-Ribose 1,5-bisphosphate (R10838, EC 2.4.2.57). Catalysed by AMP phosphorylase: MmarC6_0624.
* CMP => Cytidine. CMP + H2O <=> Cytidine + Orthophosphate (R00511, EC 3.1.3.5). Catalysed by 5'/3'-nucleotidase: MmarC6_1607.
* Cytidine => CMP. ATP + Cytidine <=> ADP + CMP (R00513, EC 2.7.1.213). Catalysed by nucleoside kinase: MmarC6_0492.
* CMP <=> CDP. ATP + CMP <=> ADP + CDP (R00512, EC 2.7.4.25). Catalysed by CMP/dCMP kinase: MmarC6_0265.
* CMP => Cytosine. CMP + Orthophosphate <=> Cytosine + D-Ribose 1,5-bisphosphate (R10837, EC 2.4.2.57). Catalysed by AMP phosphorylase: MmarC6_0624.
* dUMP => dUDP. ATP + dUMP <=> ADP + dUDP (R02098, EC 2.7.4.9). Catalysed by dTMP kinase: MmarC6_1625.
* dUMP => Deoxyuridine. dUMP + H2O <=> Deoxyuridine + Orthophosphate (R02102, EC 3.1.3.5). Catalysed by 5'/3'-nucleotidase: MmarC6_1607.
* dCMP => Deoxycytidine. dCMP + H2O <=> Deoxycytidine + Orthophosphate (R01664, EC 3.1.3.5). Catalysed by 5'/3'-nucleotidase: MmarC6_1607.
* dCMP <=> dCDP. ATP + dCMP <=> ADP + dCDP (R01665, EC 2.7.4.25). Catalysed by CMP/dCMP kinase: MmarC6_0265.
* dCTP => dUMP. dCTP + 2 H2O <=> dUMP + Diphosphate + Ammonia (R07307, EC 3.5.4.30). Catalysed by dCTP deaminase (dUMP-forming): MmarC6_1247.
* dTMP => Thymidine. dTMP + H2O <=> Thymidine + Orthophosphate (R01569, EC 3.1.3.5). Catalysed by 5'/3'-nucleotidase: MmarC6_1607.
* Inosine <=> IMP. ATP + Inosine <=> ADP + IMP (R01131, EC 2.7.1.73). Catalysed by nucleoside kinase: MmarC6_0492.
* Xanthosine 5'-phosphate => Xanthosine. Xanthosine 5'-phosphate + H2O <=> Xanthosine + Orthophosphate (R02719, EC 3.1.3.5). Catalysed by 5'/3'-nucleotidase: MmarC6_1607.
* ATP => dATP. ATP + Formate <=> dATP + CO2 + H2O (R11634, EC 1.1.98.6). Catalysed by ribonucleoside-triphosphate reductase (formate): MmarC6_0728.
* GTP => dGTP. GTP + Formate <=> dGTP + CO2 + H2O (R11633, EC 1.1.98.6). Catalysed by ribonucleoside-triphosphate reductase (formate): MmarC6_0728.
* UTP => dUTP. UTP + Formate <=> dUTP + CO2 + H2O (R11635, EC 1.1.98.6). Catalysed by ribonucleoside-triphosphate reductase (formate): MmarC6_0728.
* CTP => dCTP. CTP + Formate <=> dCTP + CO2 + H2O (R11636, EC 1.1.98.6). Catalysed by ribonucleoside-triphosphate reductase (formate): MmarC6_0728.
* Guanosine <=> GMP. ATP + Guanosine <=> ADP + GMP (R01228, EC 2.7.1.73). Catalysed by nucleoside kinase: MmarC6_0492.
* XTP => Xanthosine 5'-phosphate. XTP + H2O <=> Xanthosine 5'-phosphate + Diphosphate (R02720, EC 3.6.1.66). Catalysed by XTP/dITP diphosphohydrolase: MmarC6_0739.
* dIDP <=> dITP. ATP + dIDP <=> ADP + dITP (R03530, EC 2.7.4.6). Catalysed by nucleoside-diphosphate kinase: MmarC6_0670.
* dITP => 2'-Deoxyinosine 5'-phosphate. dITP + H2O <=> 2'-Deoxyinosine 5'-phosphate + Diphosphate (R03531, EC 3.6.1.66). Catalysed by XTP/dITP diphosphohydrolase: MmarC6_0739.
* 2'-Deoxyinosine 5'-phosphate => Deoxyinosine. 2'-Deoxyinosine 5'-phosphate + H2O <=> Deoxyinosine + Orthophosphate (R12958, EC 3.1.3.5). Catalysed by 5'/3'-nucleotidase: MmarC6_1607.
* XTP => XDP. XTP + H2O <=> XDP + Orthophosphate (R12589, EC 3.6.1.73). Catalysed by inosine/xanthosine triphosphatase: MmarC6_0520.
* ITP => IDP. ITP + H2O <=> IDP + Orthophosphate (R00719, EC 3.6.1.73). Catalysed by inosine/xanthosine triphosphatase: MmarC6_0520.
* IDP <=> ITP. ATP + IDP <=> ADP + ITP (R00722, EC 2.7.4.6). Catalysed by nucleoside-diphosphate kinase: MmarC6_0670.
* dAMP <=> dADP. ATP + dAMP <=> ADP + dADP (R01547, EC 2.7.4.3). Catalysed by adenylate kinase: MmarC6_1628; adenylate kinase: MmarC6_1136.
* dAMP => Deoxyadenosine. dAMP + H2O <=> Deoxyadenosine + Orthophosphate (R02088, EC 3.1.3.5). Catalysed by 5'/3'-nucleotidase: MmarC6_1607.

[Modules complete in this genome]
* Adenine ribonucleotide biosynthesis, IMP => ADP,ATP (M00049)
* Pyrimidine ribonucleotide biosynthesis, UMP => UDP/UTP,CDP/CTP (M00052)
